Transport in an organism or community that the file does not name (part 1 of 2)
Subsystem of P3_B5 (Mvgnu/glyclact), a genome-scale metabolic model of an organism or community that the file does not name. It holds 186 reactions and 207 genes.
The model file names no subsystems; reactions are grouped by the subsystem or pathway that their identifiers have in BiGG, VMH, KEGG or MetaCyc, so a group may be only a fragment of its pathway.

1. 2  hydroxymethyl phenol transport inout via proton symport
   2 Hydroxymethyl phenol [extracellular space] + H+ [extracellular space] <-> 2 Hydroxymethyl phenol [cytosol] + H+ [cytosol]

2. 2 Phosphoglycolate transport inout via proton symport
   2-Phosphoglycolate [extracellular space] + H+ [extracellular space] <-> 2-Phosphoglycolate [cytosol] + H+ [cytosol]

3. 3  AMP transport inout via proton symport
   3 AMP [extracellular space] + H+ [extracellular space] -> 3 AMP [cytosol] + H+ [cytosol]

4. 3  CMP transport in via proton symport
   3 CMP [extracellular space] + H+ [extracellular space] -> 3 CMP [cytosol] + H+ [cytosol]

5. 3  UMP transport in via proton symport
   3 UMP [extracellular space] + H+ [extracellular space] -> 3 UMP [cytosol] + H+ [cytosol]

6. N-Acetyl-D-glucosamine transport via PEP:Pyr PTS
   N-Acetyl-D-glucosamine [extracellular space] + Phosphoenolpyruvate [cytosol] -> N-Acetyl-D-glucosamine 6-phosphate [cytosol] + Pyruvate [cytosol]
   Genes: LMKPPEFF_03551 or (LMKPPEFF_00527 and LMKPPEFF_00528 and LMKPPEFF_02876)

7. Dipeptide transport via ABC system ala-gln
   Ala-Gln [extracellular space] + ATP [cytosol] + H2O [cytosol] -> ADP [cytosol] + Ala-Gln [cytosol] + H+ [cytosol] + Phosphate [cytosol]
   Genes: LMKPPEFF_03453

8. Dipeptide transport via ABC system ala-gly
   L-alanylglycine [extracellular space] + ATP [cytosol] + H2O [cytosol] -> ADP [cytosol] + L-alanylglycine [cytosol] + H+ [cytosol] + Phosphate [cytosol]
   Genes: LMKPPEFF_03453

9. Dipeptide transport via ABC system ala-his
   Ala-His [extracellular space] + ATP [cytosol] + H2O [cytosol] -> ADP [cytosol] + Ala-His [cytosol] + H+ [cytosol] + Phosphate [cytosol]
   Genes: LMKPPEFF_03453

10. Dipeptide transport via ABC system ala-leu
   Ala-Leu [extracellular space] + ATP [cytosol] + H2O [cytosol] -> ADP [cytosol] + Ala-Leu [cytosol] + H+ [cytosol] + Phosphate [cytosol]
   Genes: LMKPPEFF_03453

11. Dipeptide transport via ABC system ala-thr
   Ala-L-Thr-L [extracellular space] + ATP [cytosol] + H2O [cytosol] -> ADP [cytosol] + Ala-L-Thr-L [cytosol] + H+ [cytosol] + Phosphate [cytosol]
   Genes: LMKPPEFF_03453

12. L-alanine transport via ABC system
   L-Alanine [extracellular space] + ATP [cytosol] + H2O [cytosol] -> ADP [cytosol] + L-Alanine [cytosol] + H+ [cytosol] + Phosphate [cytosol]
   Genes: LMKPPEFF_02799 or LMKPPEFF_03316 or LMKPPEFF_04372 or (LMKPPEFF_01835 and LMKPPEFF_01836)

13. AMP transport inout via proton symport
   AMP [extracellular space] + H+ [extracellular space] -> AMP [cytosol] + H+ [cytosol]

14. Arbutin transport via PEPPyr PTS
   Arbutin [extracellular space] + Phosphoenolpyruvate [cytosol] -> Arbutin 6-phosphate [cytosol] + Pyruvate [cytosol]
   Genes: LMKPPEFF_00527 and LMKPPEFF_00528

15. L-arabinose transport via ABC system, EC 3.6.3.17
   L-Arabinose [extracellular space] + ATP [cytosol] + H2O [cytosol] -> ADP [cytosol] + L-Arabinose [cytosol] + H+ [cytosol] + Phosphate [cytosol]

16. L-aspartate transport via ABC system, EC 3.6.3.21
   L-Aspartate [extracellular space] + ATP [cytosol] + H2O [cytosol] -> ADP [cytosol] + L-Aspartate [cytosol] + H+ [cytosol] + Phosphate [cytosol]
   Genes: LMKPPEFF_02799 or LMKPPEFF_03316 or LMKPPEFF_04372 or (LMKPPEFF_02799 and LMKPPEFF_02801)

17. L aspartate reversible transport via proton symport
   L-Aspartate [extracellular space] + H+ [extracellular space] -> L-Aspartate [cytosol] + H+ [cytosol]
   Genes: LMKPPEFF_03211 or LMKPPEFF_05161

18. Beta Alanine transport in via proton symport
   Beta-Alanine [extracellular space] + H+ [extracellular space] -> Beta-Alanine [cytosol] + H+ [cytosol]
   Genes: LMKPPEFF_00874

19. Biotin ABC transporter
   ATP [cytosol] + Biotin [extracellular space] + H2O [cytosol] -> ADP [cytosol] + Biotin [cytosol] + H+ [cytosol] + Phosphate [cytosol]
   Genes: LMKPPEFF_03946 and LMKPPEFF_05219 and LMKPPEFF_05220 and LMKPPEFF_05221

20. Butanesulfonate transport via ABC system
   ATP [cytosol] + Butanesulfonate [extracellular space] + H2O [cytosol] -> ADP [cytosol] + Butanesulfonate [cytosol] + H+ [cytosol] + Phosphate [cytosol]
   Genes: LMKPPEFF_00928 and LMKPPEFF_00929 and LMKPPEFF_00930

21. Cadmium transport out via ABC system, EC 3.6.3.3, 3.6.3.46
   ATP [cytosol] + Cadmium [cytosol] + H2O [cytosol] -> ADP [cytosol] + Cadmium [extracellular space] + H+ [cytosol] + Phosphate [cytosol]
   Genes: LMKPPEFF_02848 or LMKPPEFF_03358

22. Cadminum transport out via antiport
   Cadmium [cytosol] + H+ [extracellular space] + Potassium [extracellular space] -> Cadmium [extracellular space] + H+ [cytosol] + Potassium [cytosol]
   Genes: LMKPPEFF_03176

23. Potassium transport via uniport (facilitated diffusion)
   Potassium [extracellular space] <-> Potassium [cytosol]
   Genes: LMKPPEFF_05616

24. Choline sulfate transport in via ABC system
   ATP [cytosol] + Choline sulfate [extracellular space] + H2O [cytosol] -> ADP [cytosol] + Choline sulfate [cytosol] + H+ [cytosol] + Phosphate [cytosol]
   Genes: LMKPPEFF_01515 or LMKPPEFF_04214

25. L-carnitine transport via ABC system
   ATP [cytosol] + L-Carnitine [extracellular space] + H2O [cytosol] -> ADP [cytosol] + L-Carnitine [cytosol] + H+ [cytosol] + Phosphate [cytosol]
   Genes: LMKPPEFF_01515 or LMKPPEFF_04214

26. Chromate transport out via proton antiport
   Chromate [cytosol] + H+ [extracellular space] -> Chromate [extracellular space] + H+ [cytosol]

27. Crotonobetaine transport in via ABC system
   ATP [cytosol] + Crotonobetaine [extracellular space] + H2O [cytosol] -> ADP [cytosol] + Crotonobetaine [cytosol] + H+ [cytosol] + Phosphate [cytosol]
   Genes: LMKPPEFF_01515

28. L-cysteine transport via ABC system, EC 3.6.3.21
   ATP [cytosol] + L-Cysteine [extracellular space] + H2O [cytosol] -> ADP [cytosol] + L-Cysteine [cytosol] + H+ [cytosol] + Phosphate [cytosol]
   Genes: LMKPPEFF_02799 or LMKPPEFF_03316 or LMKPPEFF_04372 or (LMKPPEFF_02799 and LMKPPEFF_04374 and LMKPPEFF_04905)

29. Cytidine transport in via proton symport
   Cytidine [extracellular space] + H+ [extracellular space] -> Cytidine [cytosol] + H+ [cytosol]
   Genes: LMKPPEFF_02687 or LMKPPEFF_03303 or LMKPPEFF_03623 or LMKPPEFF_04818

30. Major Facilitator(MFS) TCDB:2.A.1.14.6
   Chloride [extracellular space] <-> Chloride [cytosol]
   Genes: LMKPPEFF_04309

31. D-alanine transport via proton symport
   D-Alanine [extracellular space] + H+ [extracellular space] -> D-Alanine [cytosol] + H+ [cytosol]
   Genes: LMKPPEFF_03405 or LMKPPEFF_03621 or LMKPPEFF_03732

32. Dextrin transport in via proton symport
   Dextrin [extracellular space] + H+ [extracellular space] -> Dextrin [cytosol] + H+ [cytosol]

33. Dipeptide transport via ABC system  ala asp
   Ala L asp L [extracellular space] + ATP [cytosol] + H2O [cytosol] -> ADP [cytosol] + Ala L asp L [cytosol] + H+ [cytosol] + Phosphate [cytosol]
   Genes: LMKPPEFF_03453 or (LMKPPEFF_05040 and LMKPPEFF_05042 and LMKPPEFF_05043 and LMKPPEFF_05044)

34. Dipeptide transport via ABC system  gly glu
   ATP [cytosol] + Gly glu L [extracellular space] + H2O [cytosol] -> ADP [cytosol] + Gly glu L [cytosol] + H+ [cytosol] + Phosphate [cytosol]
   Genes: LMKPPEFF_03453 or (LMKPPEFF_05040 and LMKPPEFF_05042 and LMKPPEFF_05043 and LMKPPEFF_05044)

35. Dipeptide transport via ABC system  met ala
   ATP [cytosol] + H2O [cytosol] + Met L ala L C8H16N2O3S [extracellular space] -> ADP [cytosol] + H+ [cytosol] + Met L ala L C8H16N2O3S [cytosol] + Phosphate [cytosol]
   Genes: LMKPPEFF_03453 or (LMKPPEFF_05040 and LMKPPEFF_05042 and LMKPPEFF_05043 and LMKPPEFF_05044)

36. Dipeptide transport via ABC system  gly asp
   ATP [cytosol] + Gly asp L [extracellular space] + H2O [cytosol] -> ADP [cytosol] + Gly asp L [cytosol] + H+ [cytosol] + Phosphate [cytosol]
   Genes: LMKPPEFF_03453 or (LMKPPEFF_05040 and LMKPPEFF_05042 and LMKPPEFF_05043 and LMKPPEFF_05044)

37. Dipeptide transport via ABC system  gly pro L
   ATP [cytosol] + Gly pro L C7H12N2O3 [extracellular space] + H2O [cytosol] -> ADP [cytosol] + Gly pro L C7H12N2O3 [cytosol] + H+ [cytosol] + Phosphate [cytosol]
   Genes: LMKPPEFF_03453 or (LMKPPEFF_05040 and LMKPPEFF_05042 and LMKPPEFF_05043 and LMKPPEFF_05044)

38. Dipeptide transport via ABC system  cgly
   ATP [cytosol] + Cys Gly [extracellular space] + H2O [cytosol] -> ADP [cytosol] + Cys Gly [cytosol] + H+ [cytosol] + Phosphate [cytosol]
   Genes: LMKPPEFF_03453 or (LMKPPEFF_05040 and LMKPPEFF_05042 and LMKPPEFF_05043 and LMKPPEFF_05044)

39. Dipeptide transport via ABC system  ala glu
   Ala L glu L [extracellular space] + ATP [cytosol] + H2O [cytosol] -> ADP [cytosol] + Ala L glu L [cytosol] + H+ [cytosol] + Phosphate [cytosol]
   Genes: LMKPPEFF_03453 or (LMKPPEFF_05040 and LMKPPEFF_05042 and LMKPPEFF_05043 and LMKPPEFF_05044)

40. Dipeptide transport via ABC system  gly asn
   ATP [cytosol] + Gly asn L [extracellular space] + H2O [cytosol] -> ADP [cytosol] + Gly asn L [cytosol] + H+ [cytosol] + Phosphate [cytosol]
   Genes: LMKPPEFF_03453 or (LMKPPEFF_05040 and LMKPPEFF_05042 and LMKPPEFF_05043 and LMKPPEFF_05044)

41. D-serine transport via proton symport
   H+ [extracellular space] + D-Serine [extracellular space] -> H+ [cytosol] + D-Serine [cytosol]
   Genes: LMKPPEFF_03732

42. Ethanesulfonate transport via ABC system
   ATP [cytosol] + Ethanesulfonate [extracellular space] + H2O [cytosol] -> ADP [cytosol] + Ethanesulfonate [cytosol] + H+ [cytosol] + Phosphate [cytosol]
   Genes: LMKPPEFF_00928 and LMKPPEFF_00929 and LMKPPEFF_00930

43. Iron (II) transport via ABC system
   ATP [cytosol] + Fe2+ [extracellular space] + H2O [cytosol] -> ADP [cytosol] + Fe2+ [cytosol] + H+ [cytosol] + Phosphate [cytosol]
   Genes: LMKPPEFF_00079 or LMKPPEFF_00863 or LMKPPEFF_03477 or LMKPPEFF_03591 or LMKPPEFF_03592 or LMKPPEFF_03593 or LMKPPEFF_03594 or LMKPPEFF_04598 or LMKPPEFF_04599 or (LMKPPEFF_00154 and LMKPPEFF_00863) or (LMKPPEFF_00860 and LMKPPEFF_00861 and LMKPPEFF_00862)

44. Iron (III) transport via ABC system, EC 3.6.3.30
   ATP [cytosol] + Iron (Fe3+) [extracellular space] + H2O [cytosol] -> ADP [cytosol] + Iron (Fe3+) [cytosol] + H+ [cytosol] + Phosphate [cytosol]
   Genes: LMKPPEFF_01249 or LMKPPEFF_04705 or LMKPPEFF_05564

45. Iron  III  dicitrate transport via ABC system
   ATP [cytosol] + 2 Citrate [extracellular space] + Iron (Fe3+) [extracellular space] + H2O [cytosol] -> ADP [cytosol] + 2 Citrate [cytosol] + Iron (Fe3+) [cytosol] + H+ [cytosol] + Phosphate [cytosol]
   Genes: LMKPPEFF_03377 and LMKPPEFF_03378 and LMKPPEFF_03379

46. Formate transport in via proton symport
   Formate [extracellular space] + H+ [extracellular space] -> Formate [cytosol] + H+ [cytosol]
   Genes: LMKPPEFF_04005

47. D-fructose transport via PEP:Pyr PTS
   D-Fructose [extracellular space] + Phosphoenolpyruvate [cytosol] -> D-Fructose 1-phosphate [cytosol] + Pyruvate [cytosol]
   Genes: LMKPPEFF_00881 or LMKPPEFF_03551 or (LMKPPEFF_00527 and LMKPPEFF_00528) or (LMKPPEFF_00527 and LMKPPEFF_00528 and LMKPPEFF_00881)

48. Fumarate reversible transport via symport
   Fumarate [extracellular space] + H+ [extracellular space] -> Fumarate [cytosol] + H+ [cytosol]
   Genes: LMKPPEFF_03986

49. D-galactonate transport via proton symport, reversible
   D-Galactonate [extracellular space] + H+ [extracellular space] -> D-Galactonate [cytosol] + H+ [cytosol]
   Genes: LMKPPEFF_03239

50. Galactomannan transport via ABC system
   ATP [cytosol] + Galactomannan(n=4 repeat units mannose, alpha-1,4 man) [extracellular space] + H2O [cytosol] -> ADP [cytosol] + Galactomannan(n=4 repeat units mannose, alpha-1,4 man) [cytosol] + H+ [cytosol] + Phosphate [cytosol]
   Genes: LMKPPEFF_05000 and LMKPPEFF_05041

51. Galactomannan transport via ABC system
   ATP [cytosol] + Galactomannan(n=6 repeat units mannose, alpha-1,4 man) [extracellular space] + H2O [cytosol] -> ADP [cytosol] + Galactomannan(n=6 repeat units mannose, alpha-1,4 man) [cytosol] + H+ [cytosol] + Phosphate [cytosol]
   Genes: LMKPPEFF_05000 and LMKPPEFF_05041

52. Galactitol transport via PEP:Pyr PTS
   Galactitol [extracellular space] + Phosphoenolpyruvate [cytosol] -> Galactitol 1-phosphate [cytosol] + Pyruvate [cytosol]
   Genes: LMKPPEFF_03551

53. D-galacturonate transport via proton symport, reversible
   D-Galacturonate [extracellular space] + H+ [extracellular space] -> D-Galacturonate [cytosol] + H+ [cytosol]
   Genes: LMKPPEFF_05575

54. D-glucosamine transport via PEP:Pyr PTS
   D-Glucosamine [extracellular space] + Phosphoenolpyruvate [cytosol] -> D-Glucosamine 6-phosphate [cytosol] + Pyruvate [cytosol]
   Genes: LMKPPEFF_05286 or (LMKPPEFF_00527 and LMKPPEFF_00528)

55. Glucomannan transport via ABC system
   ATP [cytosol] + Glucomannan (n=4 repeat units, glc beta-1,4 man) [extracellular space] + H2O [cytosol] -> ADP [cytosol] + Glucomannan (n=4 repeat units, glc beta-1,4 man) [cytosol] + H+ [cytosol] + Phosphate [cytosol]
   Genes: LMKPPEFF_05000 and LMKPPEFF_05041

56. Glucomannan transport via ABC system
   ATP [cytosol] + Glucomannan (n=6 repeat units, glc beta-1,4 man) [extracellular space] + H2O [cytosol] -> ADP [cytosol] + Glucomannan (n=6 repeat units, glc beta-1,4 man) [cytosol] + H+ [cytosol] + Phosphate [cytosol]
   Genes: LMKPPEFF_05000 and LMKPPEFF_05041

57. D gluconate transport via proton symport
   D Gluconate [extracellular space] + H+ [extracellular space] -> D Gluconate [cytosol] + H+ [cytosol]

58. D-glucuronate transport via proton symport, reversible
   D-Glucuronate [extracellular space] + H+ [extracellular space] -> D-Glucuronate [cytosol] + H+ [cytosol]
   Genes: LMKPPEFF_05575

59. D-glucose transport via ABC system, EC 3.6.3.17
   ATP [cytosol] + D-Glucose [extracellular space] + H2O [cytosol] -> ADP [cytosol] + D-Glucose [cytosol] + H+ [cytosol] + Phosphate [cytosol]
   Genes: LMKPPEFF_01761

60. D-glucose transport via PEP:Pyr PTS
   D-Glucose [extracellular space] + Phosphoenolpyruvate [cytosol] -> D-Glucose 6-phosphate [cytosol] + Pyruvate [cytosol]
   Genes: LMKPPEFF_02804 or LMKPPEFF_03551 or LMKPPEFF_05286 or (LMKPPEFF_02804 and LMKPPEFF_05515) or (LMKPPEFF_00526 and LMKPPEFF_00527 and LMKPPEFF_00528)

61. L-glutamine transport via ABC system, EC 3.6.3.21
   ATP [cytosol] + L-Glutamine [extracellular space] + H2O [cytosol] -> ADP [cytosol] + L-Glutamine [cytosol] + H+ [cytosol] + Phosphate [cytosol]
   Genes: LMKPPEFF_02799 or LMKPPEFF_03316 or LMKPPEFF_04372 or LMKPPEFF_04982 or (LMKPPEFF_02799 and LMKPPEFF_02801) or (LMKPPEFF_04372 and LMKPPEFF_04373 and LMKPPEFF_04374) or (LMKPPEFF_03407 and LMKPPEFF_03408 and LMKPPEFF_03409 and LMKPPEFF_03410)

62. L-glutamate transport via ABC system, EC 3.6.3.21
   ATP [cytosol] + L-Glutamate [extracellular space] + H2O [cytosol] -> ADP [cytosol] + L-Glutamate [cytosol] + H+ [cytosol] + Phosphate [cytosol]
   Genes: LMKPPEFF_02799 or LMKPPEFF_02801 or LMKPPEFF_03316 or LMKPPEFF_04372 or (LMKPPEFF_02799 and LMKPPEFF_02801)

63. L glutamate transport via proton symport  reversible
   L-Glutamate [extracellular space] + H+ [extracellular space] -> L-Glutamate [cytosol] + H+ [cytosol]
   Genes: LMKPPEFF_03211 or LMKPPEFF_03486 or LMKPPEFF_05161

64. Na+/glutamate symport
   L-Glutamate [extracellular space] + Sodium [extracellular space] -> L-Glutamate [cytosol] + Sodium [cytosol]
   Genes: LMKPPEFF_00276 or LMKPPEFF_03211 or LMKPPEFF_05161

65. Glycerol 3 phosphate transport in via proton symport
   Glycerol 3-phosphate [extracellular space] + H+ [extracellular space] -> Glycerol 3-phosphate [cytosol] + H+ [cytosol]
   Genes: LMKPPEFF_03426

66. Glycine betaine transport via ABC system
   ATP [cytosol] + Glycine betaine [extracellular space] + H2O [cytosol] -> ADP [cytosol] + Glycine betaine [cytosol] + H+ [cytosol] + Phosphate [cytosol]
   Genes: LMKPPEFF_01515 or LMKPPEFF_04214 or LMKPPEFF_04629 or (LMKPPEFF_01056 and LMKPPEFF_01057) or (LMKPPEFF_01056 and LMKPPEFF_05625)

67. Glycine betaine transport via proton symport, reversible
   Glycine betaine [extracellular space] + H+ [extracellular space] -> Glycine betaine [cytosol] + H+ [cytosol]
   Genes: LMKPPEFF_03321 or LMKPPEFF_04814

68. Glycerol-3-phosphate : phosphate antiporter
   Glycerol 3-phosphate [extracellular space] + Phosphate [cytosol] -> Glycerol 3-phosphate [cytosol] + Phosphate [extracellular space]
   Genes: LMKPPEFF_04795

69. Gly-Cys ABC transporters
   ATP [cytosol] + Gly-Cys [extracellular space] + H2O [cytosol] -> ADP [cytosol] + Gly-Cys [cytosol] + Phosphate [cytosol]
   Genes: LMKPPEFF_03453

70. Dipeptide transport via ABC system gly-gln
   ATP [cytosol] + Gly-Gln [extracellular space] + H2O [cytosol] -> ADP [cytosol] + Gly-Gln [cytosol] + H+ [cytosol] + Phosphate [cytosol]
   Genes: LMKPPEFF_03453

71. Tripeptide transport
   ATP [cytosol] + Glycine-glycine-glutamine tripeptide [extracellular space] + H2O [cytosol] -> ADP [cytosol] + Glycine-glycine-glutamine tripeptide [cytosol] + H+ [cytosol] + Phosphate [cytosol]
   Genes: LMKPPEFF_03453

72. Gly-Leu ABC transporters
   ATP [cytosol] + Gly-Leu [extracellular space] + H2O [cytosol] -> ADP [cytosol] + Gly-Leu [cytosol] + Phosphate [cytosol]
   Genes: LMKPPEFF_03453

73. Dipeptide transport via ABC system gly-met
   ATP [cytosol] + Gly-Met [extracellular space] + H2O [cytosol] -> ADP [cytosol] + Gly-Met [cytosol] + H+ [cytosol] + Phosphate [cytosol]
   Genes: LMKPPEFF_03453

74. Gly-Phe ABC transporters
   ATP [cytosol] + Gly-Phe [extracellular space] + H2O [cytosol] -> ADP [cytosol] + Gly-Phe [cytosol] + Phosphate [cytosol]
   Genes: LMKPPEFF_03453

75. Gly-Try ABC transporters
   ATP [cytosol] + Gly-Tyr [extracellular space] + H2O [cytosol] -> ADP [cytosol] + Gly-Tyr [cytosol] + Phosphate [cytosol]
   Genes: LMKPPEFF_03453

76. GMP transport inout via proton symport
   GMP [extracellular space] + H+ [extracellular space] -> GMP [cytosol] + H+ [cytosol]

77. Glutathione transport
   ATP [cytosol] + Reduced glutathione [extracellular space] + H2O [cytosol] -> ADP [cytosol] + Reduced glutathione [cytosol] + H+ [cytosol] + Phosphate [cytosol]
   Genes: LMKPPEFF_02820 or LMKPPEFF_03422 or (LMKPPEFF_01411 and LMKPPEFF_02820) or (LMKPPEFF_02799 and LMKPPEFF_02801) or (LMKPPEFF_02799 and LMKPPEFF_04905) or (LMKPPEFF_02820 and LMKPPEFF_03423) or (LMKPPEFF_01411 and LMKPPEFF_02820 and LMKPPEFF_03423)

78. H2s transport (diffusion)
   Hydrogen sulfide [cytosol] <-> Hydrogen sulfide [extracellular space]
   Genes: none (spontaneous)

79. Bicarbonate transport via ABC
   ATP [cytosol] + H2O [cytosol] + Bicarbonate [extracellular space] -> ADP [cytosol] + H+ [cytosol] + Bicarbonate [cytosol] + Phosphate [cytosol]

80. Heme transport via ABC system, EC 3.6.3.41
   ATP [cytosol] + H2O [cytosol] + Protoheme [extracellular space] -> ADP [cytosol] + H+ [cytosol] + Protoheme [cytosol] + Phosphate [cytosol]
   Genes: (LMKPPEFF_00154 and LMKPPEFF_04202 and LMKPPEFF_04203) or (LMKPPEFF_04202 and LMKPPEFF_04203 and LMKPPEFF_04204 and LMKPPEFF_04205)

81. Hexanesulfonate transport via ABC system
   ATP [cytosol] + H2O [cytosol] + Hexanesulfonate [extracellular space] -> ADP [cytosol] + H+ [cytosol] + Hexanesulfonate [cytosol] + Phosphate [cytosol]
   Genes: LMKPPEFF_00928 and LMKPPEFF_00929 and LMKPPEFF_00930

82. L-histidine transport via ABC system, EC 3.6.3.21
   ATP [cytosol] + H2O [cytosol] + L-Histidine [extracellular space] -> ADP [cytosol] + H+ [cytosol] + L-Histidine [cytosol] + Phosphate [cytosol]
   Genes: LMKPPEFF_02799 or LMKPPEFF_03316 or LMKPPEFF_04372

83. L histidine reversible transport via proton symport
   H+ [extracellular space] + L-Histidine [extracellular space] -> H+ [cytosol] + L-Histidine [cytosol]
   Genes: LMKPPEFF_03411 or LMKPPEFF_03467

84. Hydroxymethl pyrimidine phosphate ABC transport
   4-Amino-5-hydroxymethyl-2-methylpyrimidine [extracellular space] + ATP [cytosol] + H2O [cytosol] -> 4-Amino-5-hydroxymethyl-2-methylpyrimidine [cytosol] + ADP [cytosol] + H+ [cytosol] + Phosphate [cytosol]
   Genes: LMKPPEFF_01191 or LMKPPEFF_01192 or (LMKPPEFF_01191 and LMKPPEFF_01192)

85. Ydroxyphenylacetate transport in via proton symporter
   4-Hydroxyphenylacetate [extracellular space] + H+ [extracellular space] -> 4-Hydroxyphenylacetate [cytosol] + H+ [cytosol]

86. Hydroquinone transport inout via proton symport
   H+ [extracellular space] + Hydroquinone [extracellular space] <-> H+ [cytosol] + Hydroquinone [cytosol]

87. L-isoleucine transport via ABC system
   ATP [cytosol] + H2O [cytosol] + L-Isoleucine [extracellular space] -> ADP [cytosol] + H+ [cytosol] + L-Isoleucine [cytosol] + Phosphate [cytosol]
   Genes: LMKPPEFF_02799 or LMKPPEFF_03316 or LMKPPEFF_04372 or (LMKPPEFF_01835 and LMKPPEFF_01836)

88. L isoleucine reversible transport via proton symport
   H+ [extracellular space] + L-Isoleucine [extracellular space] -> H+ [cytosol] + L-Isoleucine [cytosol]
   Genes: LMKPPEFF_01857 or LMKPPEFF_04201 or (LMKPPEFF_05808 and LMKPPEFF_05809)

89. Inositol transport in via ABC transport
   ATP [cytosol] + H2O [cytosol] + Myo-Inositol [extracellular space] -> ADP [cytosol] + H+ [cytosol] + Myo-Inositol [cytosol] + Phosphate [cytosol]
   Genes: LMKPPEFF_03156

90. Inosine transport in via proton symport
   H+ [extracellular space] + Inosine [extracellular space] -> H+ [cytosol] + Inosine [cytosol]
   Genes: LMKPPEFF_03623

91. Isethionate transport via ABC system
   ATP [cytosol] + H2O [cytosol] + Isethionate [extracellular space] -> ADP [cytosol] + H+ [cytosol] + Isethionate [cytosol] + Phosphate [cytosol]
   Genes: LMKPPEFF_00928 and LMKPPEFF_00929 and LMKPPEFF_00930

92. Potassium ABC transporter, EC 3.6.3.10, 3.6.3.12
   ATP [cytosol] + H2O [cytosol] + Potassium [extracellular space] -> ADP [cytosol] + H+ [cytosol] + Potassium [cytosol] + Phosphate [cytosol]
   Genes: LMKPPEFF_04484 and LMKPPEFF_04485 and LMKPPEFF_04486